One subsystem of GCA_001077535.2 (dienerlab/2026_strain_course), a genome-scale metabolic model of an organism or community that the file does not name: 3 reactions and 1 gene.

reaction | equation | compartment | EC | gene rule | PMID
3-Oxopropanoate:NAD+ oxidoreductase (decarboxylating, CoA-acetylating) | NAD + CoA + 3-Oxopropanoate -> CO2 + NADH + Acetyl-CoA | cytosol | 1.2.1.18 | CP011968_1_621 | -
3-Oxopropanoate:NADP+ oxidoreductase (decarboxylating, CoA-acetylating) | NADP + CoA + 3-Oxopropanoate -> CO2 + NADPH + Acetyl-CoA | cytosol | 1.2.1.18 | CP011968_1_621 | -
3-oxopropanoate:NADP+ oxidoreductase (CoA-malonylating) | NADP + CoA + 3-Oxopropanoate <-> H+ + NADPH + Malonyl-CoA | cytosol | 1.2.1.18 | CP011968_1_621 | -

Subsystem: beta-alanine degradation II